blankName (saracardoso/Metabolic_Models): Inositol phosphate metabolism
Organism: Homo sapiens
87 reactions and 108 genes.

1. MAR07654, EC 2.7.4.21
   5-pp-inspP5 + H2O => H+ + myo-inositol-hexakisphosphate + Pi  (nucleus)
   Genes: IP6K2 or PPIP5K2 or IP6K3 or PPIP5K1 or IP6K1 Closed in the default model.

2. MAR08800, EC 2.7.1.151
   1D-myo-inositol-1,3,4,6-tetrakisphosphate + ATP => 1D-myo-inositol-1,3,4,5,6-pentakisphosphate + ADP + H+  (nucleus)
   Genes: IPMK Closed in the default model.

3. MAR08836, EC 2.7.4.21
   1D-myo-inositol-bisdiphosphate-tetrakisphosphate + 2 H2O => 1D-myo-inositol-1,3,4,5,6-pentakisphosphate + H+ + Pi + PPi  (nucleus)
   Genes: IP6K2 or PPIP5K2 or IP6K3 or PPIP5K1 or IP6K1 Closed in the default model.

4. MAR00663, EC 3.1.4.11
   H2O + PI pool => 1,2-diacylglycerol-LD-PI pool + H+ + inositol-1-phosphate  (cytosol)
   Genes: PLCB4 or PLCH1 or PLCD4 or PLCL1 or PLCG1 or PLCB2 or PLCE1 or PLCZ1 or PLCH2 or PLCB3 or PLCL2 or PLCD3 or PLCB1 or PLCD1 or PLCG2 or PLCXD2
   Evidence: PMID 11509606, 7356635 Closed in the default model.

5. MAR04308, EC 5.5.1.4
   inositol-1-phosphate => glucose-6-phosphate  (cytosol)
   Genes: ISYNA1
   Evidence: PMID 12941308

6. MAR06572, EC 5.5.1.4
   glucose-6-phosphate => 1D-myo-inositol-3-phosphate  (cytosol)
   Genes: ISYNA1 Closed in the default model.

7. MAR06571, EC 3.1.3.25
   1D-myo-inositol-3-phosphate + H2O => inositol + Pi  (cytosol)
   Genes: BPNT2 or IMPA1 or IMPA2

8. MAR06539, EC 1.13.99.1
   inositol + O2 => glucuronate + H+ + H2O  (cytosol)
   Genes: MIOX
   Evidence: PMID 15504367, 2226462, 6822903 Closed in the default model.

9. MAR06540, EC 3.1.3.25
   H2O + inositol-1-phosphate => inositol + Pi  (cytosol)
   Genes: BPNT2 or IMPA1 or IMPA2
   Evidence: PMID 1319157, 2829849, 2906139, 2999094 Closed in the default model.

10. MAR06542, EC 2.7.1.137
   ATP + PI pool => 1-phosphatidyl-1D-myo-inositol-3-phosphate + ADP + H+  (cytosol)
   Genes: PIK3C3

11. MAR06543, EC 3.1.3.64
   1-phosphatidyl-1D-myo-inositol-3-phosphate + H2O => PI pool + Pi  (cytosol)
   Genes: MTMR12 or MTM1
   Evidence: PMID 7556092 Closed in the default model.

12. MAR06546, EC 2.7.1.67
   ATP + PI pool => 1-phosphatidyl-1D-myo-inositol-4-phosphate + ADP + H+  (cytosol)
   Genes: PI4K2B or PI4KB or PI4K2A or PI4KA
   Evidence: PMID 7556092 Closed in the default model.

13. MAR06547, EC 3.1.3.-
   1-phosphatidyl-1D-myo-inositol-4-phosphate + H2O => PI pool + Pi  (cytosol)
   Genes: MTMR7 or PHPT1 or MTMR1 or MTMR2 or MTMR8 or TNS2 or NT5DC3 or FIG4 or PLPPR5 or NT5C or SGPP1 or CTDSPL2 or PTPRQ or MTMR6 or DUSP11 or PTPDC1 or PLPP7 or SGPP2 or MTMR14 or INPPL1 or PMPCA or INPP5F or NT5M or PLPP6 or SACM1L or MDP1
   Evidence: PMID 7556092 Closed in the default model.

14. MAR06579, EC 2.7.1.68
   ATP + PI pool => 1-phosphatidyl-1D-myo-inositol-5-phosphate + ADP + H+  (cytosol)
   Genes: PIP5K1B or PIP5K1A or PIP5KL1 or PIP5K1C
   Evidence: PMID 9211928, 10231032, 11493657, 10358929

15. MAR06554, EC 2.7.1.149
   1-phosphatidyl-1D-myo-inositol-5-phosphate + ATP => ADP + H+ + phosphatidylinositol-4,5-bisphosphate  (cytosol)
   Genes: PIP4K2A or PIP4K2C or PIP4K2B
   Evidence: PMID 9356448, 7567999, 11756679, 9295334, 7567999, 11756679, 9356448, 7556092 Closed in the default model.

16. MAR06552, EC 3.1.3.36
   H2O + phosphatidylinositol-4,5-bisphosphate => 1-phosphatidyl-1D-myo-inositol-4-phosphate + Pi  (cytosol)
   Genes: SYNJ2 or OCRL or INPP5E or SYNJ1 or INPP5B Closed in the default model.

17. MAR06548, EC 2.7.1.154
   1-phosphatidyl-1D-myo-inositol-4-phosphate + ATP => 1-phosphatidyl-1D-myo-inositol-3,4-bisphosphate + ADP + H+  (cytosol)
   Genes: (PIK3C2A and PIK3C2B) or PIK3C2G or PIK3R5 Closed in the default model.

18. MAR06549, EC 3.1.3.66
   1-phosphatidyl-1D-myo-inositol-3,4-bisphosphate + H2O => 1-phosphatidyl-1D-myo-inositol-3-phosphate + Pi  (cytosol)
   Genes: INPP4A or INPP4B

19. MAR06544, EC 2.7.1.150
   1-phosphatidyl-1D-myo-inositol-3-phosphate + ATP => 1-phosphatidyl-myo-inositol-3,5-bisphosphate + ADP + H+  (cytosol)
   Genes: PIKFYVE
   Evidence: PMID 9211928, 10231032, 11493657, 10358929

20. MAR06545, EC 3.1.3.-
   1-phosphatidyl-myo-inositol-3,5-bisphosphate + H2O => 1-phosphatidyl-1D-myo-inositol-3-phosphate + Pi  (cytosol)
   Genes: MTMR7 or PHPT1 or MTMR1 or MTMR2 or MTMR8 or TNS2 or NT5DC3 or FIG4 or PLPPR5 or NT5C or SGPP1 or CTDSPL2 or PTPRQ or MTMR6 or DUSP11 or PTPDC1 or PLPP7 or SGPP2 or MTMR14 or INPPL1 or PMPCA or INPP5F or ASB12 or NT5M or PLPP6 or SACM1L or MDP1

21. MAR08813, EC 2.7.1.68
   1-phosphatidyl-1D-myo-inositol-3-phosphate + ATP => 1-phosphatidyl-1D-myo-inositol-3,4-bisphosphate + ADP + H+  (cytosol)
   Genes: PIP5K1B or PIP5K1A or PIP5KL1 or PIP5K1C

22. MAR06550, EC 3.1.3.67
   1-phosphatidyl-1D-myo-inositol-3,4-bisphosphate + H2O => 1-phosphatidyl-1D-myo-inositol-4-phosphate + Pi  (cytosol)
   Genes: TPTE2 or PTEN

23. MAR06551, EC 2.7.1.68
   1-phosphatidyl-1D-myo-inositol-4-phosphate + ATP => ADP + H+ + phosphatidylinositol-4,5-bisphosphate  (cytosol)
   Genes: PIP5K1B or PIP5K1A or PIP5KL1 or PIP5K1C Closed in the default model.

24. MAR06553, EC 3.1.3.78
   H2O + phosphatidylinositol-4,5-bisphosphate => 1-phosphatidyl-1D-myo-inositol-5-phosphate + Pi  (cytosol)
   Genes: PIP4P2 or PIP4P1 Closed in the default model.

25. MAR06583, EC 3.1.3.67
   1-phosphatidyl-1D-myo-inositol-5-phosphate + H2O => PI pool + Pi  (cytosol)
   Genes: TPTE2 or PTEN
   Evidence: PMID 7556092, 9367831

26. MAR06587, EC 2.7.1.137
   1-phosphatidyl-1D-myo-inositol-5-phosphate + ATP => 1-phosphatidyl-myo-inositol-3,5-bisphosphate + ADP + H+  (cytosol)
   Genes: PIK3C3
   Evidence: PMID 9211928, 9043658, 11493657, 10358929 Closed in the default model.

27. MAR08824, EC 2.7.1.137
   1-phosphatidyl-1D-myo-inositol-5-phosphate + ATP => ADP + H+ + phosphatidylinositol-3,5-bisphosphate  (cytosol)
   Genes: PIK3C3 Closed in the default model.

28. MAR06591, EC 3.1.3.-
   H2O + phosphatidylinositol-3,5-bisphosphate => 1-phosphatidyl-1D-myo-inositol-5-phosphate + Pi  (cytosol)
   Genes: MTMR7 or PHPT1 or MTMR1 or MTMR2 or MTMR8 or TNS2 or NT5DC3 or FIG4 or PLPPR5 or NT5C or SGPP1 or CTDSPL2 or PTPRQ or MTMR6 or DUSP11 or PTPDC1 or PLPP7 or SGPP2 or MTMR14 or INPPL1 or PMPCA or INPP5F or NT5M or PLPP6 or SACM1L or MDP1
   Evidence: PMID 7556092 Closed in the default model.

29. MAR06595, EC 2.7.1.68
   ATP + phosphatidylinositol-3,5-bisphosphate => ADP + H+ + phosphatidylinositol-3,4,5-trisphosphate  (cytosol)
   Genes: PIP5K1B or PIP5K1A or PIP5KL1 or PIP5K1C
   Evidence: PMID 9211928, 10231032, 11493657, 10358929

30. MAR06556, EC 3.1.3.67
   H2O + phosphatidylinositol-3,4,5-trisphosphate => phosphatidylinositol-4,5-bisphosphate + Pi  (cytosol)
   Genes: TPTE2 or PTEN

31. MAR06555, EC 2.7.1.153
   ATP + phosphatidylinositol-4,5-bisphosphate => ADP + H+ + phosphatidylinositol-3,4,5-trisphosphate  (cytosol)
   Genes: (PIK3CA and PIK3R1) or PIK3CB or PIK3R2 or PIK3CG or PIK3R3 or HCST or PIK3R5 or PIK3CD or PIK3R6

32. MAR06557, EC 3.1.3.-
   H2O + phosphatidylinositol-3,4,5-trisphosphate => 1-phosphatidyl-1D-myo-inositol-3,4-bisphosphate + Pi  (cytosol)
   Genes: MTMR7 or PHPT1 or MTMR1 or MTMR2 or MTMR8 or TNS2 or NT5DC3 or FIG4 or PLPPR5 or NT5C or SGPP1 or CTDSPL2 or PTPRQ or MTMR6 or DUSP11 or PTPDC1 or PLPP7 or SGPP2 or MTMR14 or INPPL1 or PMPCA or INPP5F or ASB12 or NT5M or PLPP6 or SACM1L or MDP1
   Evidence: PMID 7556092 Closed in the default model.

33. MAR06592, EC 2.7.1.68
   1-phosphatidyl-1D-myo-inositol-3,4-bisphosphate + ATP => ADP + H+ + phosphatidylinositol-3,4,5-trisphosphate  (cytosol)
   Genes: PIP5K1B or PIP5K1A or PIP5KL1 or PIP5K1C
   Evidence: PMID 9211928, 10231032, 11493657, 10358929 Closed in the default model.

34. MAR06558, EC 3.1.3.67
   H2O + phosphatidylinositol-3,4,5-trisphosphate => phosphatidylinositol-3,5-bisphosphate + Pi  (cytosol)
   Genes: TPTE2 or PTEN
   Evidence: PMID 7556092

35. MAR06559, EC 3.1.4.11
   H2O + phosphatidylinositol-4,5-bisphosphate => 1,2-diacylglycerol-LD-PI pool + D-myo-inositol-1,4,5-trisphosphate + H+  (cytosol)
   Genes: PLCB4 or PLCH1 or PLCD4 or PLCL1 or PLCG1 or PLCB2 or PLCE1 or PLCZ1 or PLCH2 or PLCB3 or PLCL2 or PLCD3 or PLCB1 or PLCD1 or PLCG2 or PLCXD2

36. MAR06560, EC 3.1.3.56
   D-myo-inositol-1,4,5-trisphosphate + H2O => 1D-myo-inositol-1,4-bisphosphate + Pi  (cytosol)
   Genes: INPP5A or INPP5K or INPP5J Closed in the default model.

37. MAR06561, EC 3.1.3.57
   1D-myo-inositol-1,4-bisphosphate + H2O => 1D-myo-inositol-4-phosphate + Pi  (cytosol)
   Genes: INPP1

38. MAR06562, EC 3.1.3.25
   1D-myo-inositol-4-phosphate + H2O => inositol + Pi  (cytosol)
   Genes: BPNT2 or IMPA1 or IMPA2

39. MAR08806
   1D-myo-inositol-1,4-bisphosphate + H2O => inositol-1-phosphate + Pi  (cytosol) Closed in the default model.

40. MAR06563, EC 2.7.1.127
   ATP + D-myo-inositol-1,4,5-trisphosphate => 1D-myo-inositol-1,3,4,5-tetrakisphosphate + ADP + H+  (cytosol)
   Genes: ITPKC or ITPKA or ITPKB

41. MAR06564, EC 3.1.3.62
   1D-myo-inositol-1,3,4,5-tetrakisphosphate + H2O => D-myo-inositol-1,4,5-trisphosphate + Pi  (cytosol)
   Genes: MINPP1 Closed in the default model.

42. MAR06573, EC 2.7.1.151
   ATP + D-myo-inositol-1,4,5-trisphosphate => 1D-myo-inositol-1,4,5,6-tetrakisphosphate + ADP + H+  (cytosol)
   Genes: IPMK Closed in the default model.

43. MAR06574, EC 2.7.1.151
   1D-myo-inositol-1,4,5,6-tetrakisphosphate + ATP => 1D-myo-inositol-1,3,4,5,6-pentakisphosphate + ADP + H+  (cytosol)
   Genes: IPMK Closed in the default model.

44. MAR06576, EC 2.7.1.158
   1D-myo-inositol-1,3,4,5,6-pentakisphosphate + ATP => ADP + H+ + myo-inositol-hexakisphosphate  (cytosol)
   Genes: IPPK Closed in the default model.

45. MAR07652, EC 2.7.4.21
   ATP + myo-inositol-hexakisphosphate => 5-pp-inspP5 + ADP  (cytosol)
   Genes: IP6K2 or PPIP5K2 or IP6K3 or PPIP5K1 or IP6K1 Closed in the default model.

46. MAR07655, EC 3.6.1.52
   5-pp-inspP5 + H2O => H+ + myo-inositol-hexakisphosphate + Pi  (cytosol)
   Genes: NUDT10 or NUDT4 or NUDT11 or NUDT3 Closed in the default model.

47. MAR07656, EC 2.7.4.24
   5-pp-inspP5 + ATP => 1D-myo-inositol-bisdiphosphate-tetrakisphosphate + ADP  (cytosol)
   Genes: PPIP5K2 or PPIP5K1 Closed in the default model.

48. MAR08835, EC 2.7.4.21
   1D-myo-inositol-bisdiphosphate-tetrakisphosphate + 2 H2O => 1D-myo-inositol-1,3,4,5,6-pentakisphosphate + H+ + Pi + PPi  (cytosol)
   Genes: IP6K2 or PPIP5K2 or IP6K3 or PPIP5K1 or IP6K1 Closed in the default model.

49. MAR10067
   1D-myo-inositol-1,3,4,5,6-pentakisphosphate + H2O => 1D-myo-inositol-1,4,5,6-tetrakisphosphate + Pi  (cytosol)
   Genes: IPMK Closed in the default model.

50. MAR10068
   1D-myo-inositol-1,4,5,6-tetrakisphosphate + H2O => D-myo-inositol-1,4,5-trisphosphate + Pi  (cytosol) Closed in the default model.

51. MAR06565, EC 3.1.3.56, 3.1.3.86
   1D-myo-inositol-1,3,4,5-tetrakisphosphate + H2O => 1D-myo-inositol-1,3,4-trisphosphate + Pi  (cytosol)
   Genes: INPP5A or INPP5K or INPP5D or INPP5J

52. MAR06566, EC 2.7.1.159
   1D-myo-inositol-1,3,4-trisphosphate + ATP => 1D-myo-inositol-1,3,4,5-tetrakisphosphate + ADP + H+  (cytosol)
   Genes: ITPK1 Closed in the default model.

53. MAR06567, EC 2.7.1.159
   1D-myo-inositol-1,3,4-trisphosphate + ATP => 1D-myo-inositol-1,3,4,6-tetrakisphosphate + ADP + H+  (cytosol)
   Genes: ITPK1 Closed in the default model.

54. MAR06568, EC 2.7.1.140
   1D-myo-inositol-1,3,4,6-tetrakisphosphate + ATP => 1D-myo-inositol-1,3,4,5,6-pentakisphosphate + ADP + H+  (cytosol)
   Genes: IPMK Closed in the default model.

55. MAR06569, EC 3.1.3.57
   1D-myo-inositol-1,3,4-trisphosphate + H2O => 1D-myo-inositol-3,4-bisphosphate + Pi  (cytosol)
   Genes: INPP1

56. MAR06570, EC 3.1.3.66
   1D-myo-inositol-3,4-bisphosphate + H2O => 1D-myo-inositol-3-phosphate + Pi  (cytosol)
   Genes: INPP4A or INPP4B

57. MAR08801
   1D-myo-inositol-1,3,4-trisphosphate + H2O => inositol-1,3-bisphosphate + Pi  (cytosol) Closed in the default model.

58. MAR08802
   H2O + inositol-1,3-bisphosphate => inositol-1-phosphate + Pi  (cytosol)
   Genes: MTM1 Closed in the default model.

59. MAR08822, EC 3.1.4.11
   1-phosphatidyl-1D-myo-inositol-4-phosphate + H2O => 1,2-diacylglycerol-LD-PI pool + 1D-myo-inositol-1,4-bisphosphate + H+  (cytosol)
   Genes: PLCB4 or PLCH1 or PLCD4 or PLCL1 or PLCG1 or PLCB2 or PLCE1 or PLCZ1 or PLCH2 or PLCB3 or PLCL2 or PLCD3 or PLCB1 or PLCD1 or PLCG2 or PLCXD2 Closed in the default model.

60. MAR08815, EC 2.7.1.68
   1-phosphatidyl-1D-myo-inositol-3-phosphate + ATP => ADP + H+ + phosphatidylinositol-3,5-bisphosphate  (cytosol)
   Genes: PIP5K1B or PIP5K1A or PIP5KL1 or PIP5K1C Closed in the default model.

61. MAR06580, EC 2.7.1.68
   ATP + PI pool => 1-phosphatidyl-1D-myo-inositol-5-phosphate + ADP + H+  (Golgi apparatus)
   Genes: PIP5K1B or PIP5K1A or PIP5KL1 or PIP5K1C
   Evidence: PMID 9211928, 10231032, 11493657, 10358929

62. MAR06584, EC 3.1.3.67
   1-phosphatidyl-1D-myo-inositol-5-phosphate + H2O => PI pool + Pi  (Golgi apparatus)
   Genes: TPTE2 or PTEN
   Evidence: PMID 7556092, 9367831

63. MAR06581, EC 2.7.1.68
   ATP + PI pool => 1-phosphatidyl-1D-myo-inositol-5-phosphate + ADP + H+  (endoplasmic reticulum)
   Genes: PIP5K1B or PIP5K1A or PIP5KL1 or PIP5K1C
   Evidence: PMID 9211928, 10231032, 11493657, 10358929

64. MAR06585, EC 3.1.3.67
   1-phosphatidyl-1D-myo-inositol-5-phosphate + H2O => PI pool + Pi  (endoplasmic reticulum)
   Genes: TPTE2 or PTEN
   Evidence: PMID 7556092, 9367831

65. MAR08799, EC 2.7.1.151
   1D-myo-inositol-1,3,4,5-tetrakisphosphate + ATP => 1D-myo-inositol-1,3,4,5,6-pentakisphosphate + ADP + H+  (nucleus)
   Genes: IPMK Closed in the default model.

66. MAR08803, EC 2.7.1.151
   1D-myo-inositol-1,4,5,6-tetrakisphosphate + ATP => 1D-myo-inositol-1,3,4,5,6-pentakisphosphate + ADP + H+  (nucleus)
   Genes: IPMK Closed in the default model.

67. MAR08804, EC 2.7.1.151
   ATP + D-myo-inositol-1,4,5-trisphosphate => 1D-myo-inositol-1,4,5,6-tetrakisphosphate + ADP + H+  (nucleus)
   Genes: IPMK Closed in the default model.

68. MAR08805, EC 2.7.1.151
   ATP + D-myo-inositol-1,4,5-trisphosphate => 1D-myo-inositol-1,3,4,5-tetrakisphosphate + ADP + H+  (nucleus)
   Genes: IPMK Closed in the default model.

69. MAR08807, EC 3.1.3.67
   H2O + phosphatidylinositol-3,4,5-trisphosphate => phosphatidylinositol-4,5-bisphosphate + Pi  (nucleus)
   Genes: PTEN

70. MAR08816
   ATP + phosphatidylinositol-4,5-bisphosphate => ADP + H+ + phosphatidylinositol-3,4,5-trisphosphate  (nucleus)
   Genes: PIK3CB or PIK3CG or PIK3CA or PIK3CD

71. MAR08808
   H2O + phosphatidylinositol-3,4,5-trisphosphate => 1-phosphatidyl-1D-myo-inositol-3,4-bisphosphate + Pi  (nucleus)
   Genes: INPPL1 or INPP5D Closed in the default model.

72. MAR08809
   1-phosphatidyl-1D-myo-inositol-3,4-bisphosphate + H2O => 1-phosphatidyl-1D-myo-inositol-4-phosphate + Pi  (nucleus)
   Genes: MTM1 Closed in the default model.

73. MAR08819
   1-phosphatidyl-1D-myo-inositol-4-phosphate + ATP => 1-phosphatidyl-1D-myo-inositol-3,4-bisphosphate + ADP + H+  (nucleus)
   Genes: (PIK3C2A and PIK3C2B) or PIK3C2G Closed in the default model.

74. MAR08810
   1-phosphatidyl-1D-myo-inositol-3,4-bisphosphate + H2O => 1-phosphatidyl-1D-myo-inositol-3-phosphate + Pi  (nucleus)
   Genes: INPP4A or INPP4B

75. MAR08812
   1-phosphatidyl-1D-myo-inositol-3-phosphate + H2O => PI pool + Pi  (nucleus)
   Genes: MTM1 Closed in the default model.

76. MAR08829
   ATP + PI pool => 1-phosphatidyl-1D-myo-inositol-3-phosphate + ADP + H+  (nucleus)
   Genes: PIK3C3 Closed in the default model.

77. MAR08814
   1-phosphatidyl-1D-myo-inositol-3-phosphate + ATP => 1-phosphatidyl-1D-myo-inositol-3,4-bisphosphate + ADP + H+  (nucleus)
   Genes: PIP5K1B or PIP5K1A or PIP5KL1 or PIP5K1C

78. MAR08811
   1-phosphatidyl-1D-myo-inositol-3,4-bisphosphate + ATP => ADP + H+ + phosphatidylinositol-3,4,5-trisphosphate  (nucleus)
   Genes: PIP5K1B or PIP5K1A or PIP5KL1 or PIP5K1C Closed in the default model.

79. MAR08830
   ATP + PI pool => 1-phosphatidyl-1D-myo-inositol-4-phosphate + ADP + H+  (nucleus)
   Genes: PI4K2B or PI4KB or PI4K2A or PI4KA Closed in the default model.

80. MAR08820
   1-phosphatidyl-1D-myo-inositol-4-phosphate + H2O => PI pool + Pi  (nucleus) Closed in the default model.

81. MAR08831
   ATP + PI pool => 1-phosphatidyl-1D-myo-inositol-5-phosphate + ADP + H+  (nucleus)
   Genes: PIP5K1B or PIP5K1A or PIP5KL1 or PIP5K1C

82. MAR08826
   1-phosphatidyl-1D-myo-inositol-5-phosphate + ATP => ADP + H+ + phosphatidylinositol-4,5-bisphosphate  (nucleus)
   Genes: PIP4K2A or PIP4K2C or PIP4K2B Closed in the default model.

83. MAR08817
   H2O + phosphatidylinositol-4,5-bisphosphate => 1-phosphatidyl-1D-myo-inositol-4-phosphate + Pi  (nucleus)
   Genes: SYNJ2 or OCRL or INPP5E or SYNJ1 or INPP5B Closed in the default model.

84. MAR08821
   1-phosphatidyl-1D-myo-inositol-4-phosphate + ATP => ADP + H+ + phosphatidylinositol-4,5-bisphosphate  (nucleus)
   Genes: PIP5K1B or PIP5K1A or PIP5KL1 or PIP5K1C Closed in the default model.

85. MAR08818, EC 3.1.4.11
   H2O + phosphatidylinositol-4,5-bisphosphate => D-myo-inositol-1,4,5-trisphosphate + H+ + 1,2-diacylglycerol-LD-PI pool  (nucleus)
   Genes: PLCB4 or PLCD4 or PLCG1 or PLCB2 or PLCE1 or PLCZ1 or PLCB3 or PLCD3 or PLCB1 or PLCD1 or PLCG2 Closed in the default model.

86. MAR08823, EC 3.1.4.11
   1-phosphatidyl-1D-myo-inositol-4-phosphate + H2O => 1D-myo-inositol-1,4-bisphosphate + H+ + 1,2-diacylglycerol-LD-PI pool  (nucleus)
   Genes: PLCB1

87. MAR08833, EC 3.1.4.11
   H2O + PI pool => H+ + inositol-1-phosphate + 1,2-diacylglycerol-LD-PI pool  (nucleus)
   Genes: PLCB1

Genes: PLCB4, PLCH1, PLCD4, PLCL1, PLCG1, PLCB2, PLCE1, PLCZ1, PLCH2, PLCB3, PLCL2, PLCD3, PLCB1, PLCD1, PLCG2, PLCXD2, ISYNA1, MIOX, BPNT2, IMPA1, IMPA2, PIK3C3, MTMR12, MTM1, PIKFYVE, MTMR7, PHPT1, MTMR1, MTMR2, MTMR8, TNS2, NT5DC3, FIG4, PLPPR5, NT5C, SGPP1, CTDSPL2, PTPRQ, MTMR6, DUSP11, PTPDC1, PLPP7, SGPP2, MTMR14, INPPL1, PMPCA, INPP5F, ASB12, NT5M, PLPP6, SACM1L, MDP1, PI4K2B, PI4KB, PI4K2A, PI4KA, PIK3C2A, PIK3C2B, PIK3C2G, PIK3R5, INPP4A, INPP4B, TPTE2, PTEN, PIP5K1B, PIP5K1A, PIP5KL1, PIP5K1C, SYNJ2, OCRL, INPP5E, SYNJ1, INPP5B, PIP4P2, PIP4P1, PIP4K2A, PIP4K2C, PIP4K2B, PIK3CA, PIK3R1, PIK3CB, PIK3R2, PIK3CG, PIK3R3, HCST, PIK3CD, PIK3R6, INPP5A, INPP5K, INPP5J, INPP1, ITPKC, ITPKA, ITPKB, MINPP1, INPP5D, ITPK1, IPMK, IPPK, IP6K2, PPIP5K2, IP6K3, PPIP5K1, IP6K1, NUDT10, NUDT4, NUDT11, NUDT3